Phosphatidylethanolamine Biosynthesis PE(20:1(11Z)/18:3(6Z,9Z,12Z)) (PW133121)

Organism: Mus musculus
Category: Metabolic
Propagated by homology from PW016313

Reactions among these elements
1. Ethanolamine + Adenosine triphosphate => O-Phosphoethanolamine + Adenosine diphosphate + Hydrogen Ion; enzyme: Choline/ethanolamine kinase (Chka)
2. Cytidine triphosphate + O-Phosphoethanolamine => Pyrophosphate + CDP-ethanolamine; enzyme: Ethanolamine-phosphate cytidylyltransferase (Pcyt2)
3. CDP-ethanolamine + DG(20:1(11Z)/18:3(6Z,9Z,12Z)/0:0) => Cytidine monophosphate + PE(20:1(11Z)/18:3(6Z,9Z,12Z)); enzyme: Choline/ethanolaminephosphotransferase
4. PC(20:1(11Z)/18:3(6Z,9Z,12Z)) + L-Serine => Choline + PS(20:1(11Z)/18:3(6Z,9Z,12Z)); enzyme: Phosphatidylserine synthase
5. PS(20:1(11Z)/18:3(6Z,9Z,12Z)) => PE(20:1(11Z)/18:3(6Z,9Z,12Z)) + Carbon dioxide; enzyme: Phosphatidylserine decarboxylase

Proteins
Ethanolamine-phosphate cytidylyltransferase (Pcyt2, Q922E4)

Metabolites
Adenosine diphosphate; Adenosine triphosphate; Carbon dioxide; CDP-ethanolamine; Choline; Cytidine monophosphate; Cytidine triphosphate; DG(20:1(11Z)/18:3(6Z,9Z,12Z)/0:0); Ethanolamine; Hydrogen Ion; L-Serine; O-Phosphoethanolamine; PC(20:1(11Z)/18:3(6Z,9Z,12Z)); PE(20:1(11Z)/18:3(6Z,9Z,12Z)); Phosphatidylcholine; PS(20:1(11Z)/18:3(6Z,9Z,12Z)); Pyrophosphate

Description
Phosphatidylethanolamines (PE) are a class of phospholipids that incorporate a phosphoric acid headgroup into a diacylglycerol backbone. They are the second most abundant phospholipid in eukaryotic cell membranes, and contrary to phosphatidylcholine, it is concentrated with phosphatidylserine in the cell membrane's inner leaflet. In Homo sapiens, there exist two phosphatidylethanolamine biosynthesis pathways. In the visualization, all enzymes that are dark green in colour are membrane-localized. The first pathway synthesizes phosphatidylethanolamine from ethanolamine via the Kennedy pathway. First, the cytosol-localized enzyme choline/ethanolamine kinase catalyzes the conversion of choline into phosphocholine. Second, choline-phosphate cytidylyltransferase, localized to the endoplasmic reticulum membrane, catalyzes the conversion of phosphocholine to CDP-choline. Last, choline/ethanolaminephosphotransferase catalyzes phosphatidylcholine biosynthesis from CDP-choline. It requires either magnesium or manganese ions as cofactors. Phosphatidylethanolamine is also synthesized from phosphatidylserine at the mitochondrial inner membrane by phosphatidylserine decarboxylase. Phosphatidylserine, itself, is synthesized using a base-exchange reaction with phosphatidylcholine. This reaction is catalyzed by phosphatidylserine synthase which is located in the endoplasmic reticulum membrane.